panLactobacillus_crispatus (korem-lab/pymgpipe): CoA synthesis
Organism: an organism or community that the file does not name
8 reactions.

1. acyl-carrier protein synthase, EC 2.7.8.7
   apoprotein + CoA -> acyl carrier protein + H+ + adenosine 3,5-bismonophosphate(4-)  (cytosol)

2. Pantothenate Kinase, EC 2.7.1.33
   ATP + (R)-Pantothenate -> D-4-Phosphopantothenate + ADP + H+  (cytosol)

3. Phosphopantothenate-Cysteine Ligase, EC 6.3.2, 6.3.2.5
   D-4-Phosphopantothenate + ATP + L-cysteine -> N-((R)-4-Phosphopantothenoyl)-L-cysteine + AMP + H+ + Diphosphate  (cytosol)

4. Phosphopantothenoylcysteine Decarboxylase, EC 4.1.1.36
   N-((R)-4-Phosphopantothenoyl)-L-cysteine + H+ -> CO2 + Pantetheine 4-phosphate  (cytosol)

5. Phosphopantetheine Adenylyltransferase (Ec 2.7.7.3)
   ATP + H+ + Pantetheine 4-phosphate -> Dephospho-CoA + Diphosphate  (cytosol)

6. Dephospho Coenzyme A Kinase, EC 2.7.1.24
   ATP + Dephospho-CoA -> ADP + CoA + H+  (cytosol)

7. ATP:Pantothenate 4-Phosphotransferase
   ATP + pantetheine <-> ADP + H+ + Pantetheine 4-phosphate  (cytosol)

8. (R)-4-Phosphopantothenate:L-Cysteine Ligase Ec:6.3.2.5
   D-4-Phosphopantothenate + CTP + L-cysteine -> N-((R)-4-Phosphopantothenoyl)-L-cysteine + CMP + H+ + Diphosphate  (cytosol)